One subsystem of AGORA2 Escherichia coli O103H2 str 12009, a genome-scale metabolic model of Escherichia coli O103H2 str 12009, version 2.01: 5 reactions and 8 genes.

- ATP + H+ + Propionate -> Propinol adenylate + Diphosphate in the cytosol. Propanoate:CoA ligase (AMP-forming) irreversible, encoded by WP_000078239.1 or ECO103_RS25560.
- Propinol adenylate + CoA <-> AMP + H+ + Propanoyl-CoA in the cytosol. Propinol Adenylate:Coa Ligase (AMP-Forming) Ec:6.2.1.17 Ec:6.2.1.1, encoded by WP_000078239.1 or ECO103_RS25560.
- ATP + D-glycerate -> 3-Phospho-D-glycerate + ADP + H+ in the cytosol. ATP:(R)-Glycerate 3-Phosphotransferase Ec:2.7.1.31, encoded by (ECO103_RS02540 or WP_001298991.1) or (ECO103_RS15515 or WP_000789751.1 or ECO103_RS09310).
- Isocitrate + NADP+ <-> oxalatosuccinate(3-) + H+ + NADPH in the cytosol. Isocitrate:NADP+ Oxidoreductase (Decarboxylating) Ec:1.1.1.42, encoded by ECO103_RS06640.
- oxalatosuccinate(3-) + H+ -> 2-Oxoglutarate + CO2 in the cytosol. Oxalosuccinate:NADP+ Oxidoreductase (Decarboxylating) Ec:1.1.1.42, encoded by ECO103_RS06640.

Subsystem: Unassigned